A KEGG organism pathway
Organism: Brucella suis bv. 1 (Prokaryotes > Bacteria > Alphaproteobacteria > Brucella) (part 1 of 2)
Projected from a reference pathway through KEGG orthologs, so not all of it need apply to this organism.

Reaction sequence 1
1. beta-D-Glucose 6-phosphate <=> D-Glucono-1,5-lactone 6-phosphate. beta-D-Glucose 6-phosphate + NADP+ <=> D-Glucono-1,5-lactone 6-phosphate + NADPH + H+ (R02736, EC 1.1.1.363, 1.1.1.49). Catalysed by glucose-6-phosphate 1-dehydrogenase: zwf (BSS2_II0740). Alternatively: beta-D-Glucose 6-phosphate + NAD+ <=> D-Glucono-1,5-lactone 6-phosphate + NADH + H+ (R10907, EC 1.1.1.363). Catalysed by glucose-6-phosphate 1-dehydrogenase: zwf.
2. D-Glucono-1,5-lactone 6-phosphate <=> 6-Phospho-D-gluconate. D-Glucono-1,5-lactone 6-phosphate + H2O <=> 6-Phospho-D-gluconate (R02035, EC 3.1.1.31). Catalysed by 6-phosphogluconolactonase: pgl (BSS2_II0741).
3. 6-Phospho-D-gluconate <=> D-Ribulose 5-phosphate. 6-Phospho-D-gluconate + NADP+ <=> D-Ribulose 5-phosphate + CO2 + NADPH + H+ (R01528, EC 1.1.1.44). Catalysed by 6-phosphogluconate dehydrogenase: gnd (BSS2_II0107). Alternatively: 6-Phospho-D-gluconate + NAD+ <=> D-Ribulose 5-phosphate + CO2 + NADH + H+ (R10221, EC 1.1.1.343). Catalysed by 6-phosphogluconate dehydrogenase: gnd.
4. D-Ribulose 5-phosphate <=> D-Xylulose 5-phosphate (R01529, EC 5.1.3.1). Catalysed by ribulose-phosphate 3-epimerase: rpe (BSS2_I0832).
5. From the product of step 3: D-Ribulose 5-phosphate <=> D-Ribose 5-phosphate. D-Ribose 5-phosphate <=> D-Ribulose 5-phosphate (R01056, EC 5.3.1.6). Catalysed by ribose 5-phosphate isomerase A: rpiA (BSS2_I0984).
6. D-Ribose 5-phosphate + D-Xylulose 5-phosphate <=> Sedoheptulose 7-phosphate + D-Glyceraldehyde 3-phosphate. Sedoheptulose 7-phosphate + D-Glyceraldehyde 3-phosphate <=> D-Ribose 5-phosphate + D-Xylulose 5-phosphate (R01641, EC 2.2.1.1). Catalysed by transketolase: tkt (BSS2_I1672).
7. Sedoheptulose 7-phosphate + D-Glyceraldehyde 3-phosphate <=> D-Erythrose 4-phosphate + D-Fructose 6-phosphate (R08575, EC 2.2.1.2). Catalysed by transaldolase: BSS2_I1746.
8. D-Erythrose 4-phosphate + D-Xylulose 5-phosphate <=> D-Fructose 6-phosphate + D-Glyceraldehyde 3-phosphate. D-Fructose 6-phosphate + D-Glyceraldehyde 3-phosphate <=> D-Erythrose 4-phosphate + D-Xylulose 5-phosphate (R01067, EC 2.2.1.1). Catalysed by transketolase: tkt.
9. D-Fructose 6-phosphate <=> alpha-D-Glucose 6-phosphate. alpha-D-Glucose 6-phosphate <=> D-Fructose 6-phosphate (R13199, EC 5.3.1.9). Catalysed by glucose-6-phosphate isomerase: pgi (BSS2_I0281).
10. alpha-D-Glucose 6-phosphate <=> beta-D-Glucose 6-phosphate (R02739, EC 5.3.1.9). Catalysed by glucose-6-phosphate isomerase: pgi.

Reaction sequence 2
1. Nitrate <=> Nitrite. Nitrite + Acceptor + H2O <=> Nitrate + Reduced acceptor (R00798, EC 1.7.99.-). Catalysed by nitrate reductase / nitrite oxidoreductase, alpha subunit: narG (BSS2_II0284); nitrate reductase / nitrite oxidoreductase, beta subunit: narH (BSS2_II0283); nitrate reductase gamma subunit: narI (BSS2_II0281).
2. Nitrite <=> Nitric oxide. Nitric oxide + H2O + Ferricytochrome c <=> Nitrite + Ferrocytochrome c + H+ (R00783, EC 1.7.2.1). Catalysed by nitrite reductase (NO-forming): BSS2_II0246. Alternatively: Nitric oxide + H2O + Oxidized azurin <=> Nitrite + Reduced azurin + H+ (R00785, EC 1.7.2.1). Catalysed by nitrite reductase (NO-forming): BSS2_II0246.
3. Nitric oxide <=> Nitrous oxide. 2 Nitric oxide + 2 Ferrocytochrome c + 2 H+ <=> Nitrous oxide + 2 Ferricytochrome c + H2O (R00294, EC 1.7.2.5). Catalysed by nitric oxide reductase subunit C: norC (BSS2_II0234); nitric oxide reductase subunit B: norB (BSS2_II0235).
4. Nitrous oxide <=> Nitrogen. Nitrogen + 2 Ferricytochrome c + H2O <=> Nitrous oxide + 2 Ferrocytochrome c + 2 H+ (R02804, EC 1.7.2.4). Catalysed by nitrous-oxide reductase: nosZ (BSS2_II0260).

Reaction sequence 3
1. Sulfate <=> Adenylyl sulfate. ATP + Sulfate <=> Diphosphate + Adenylyl sulfate (R00529, EC 2.7.7.4). Catalysed by bifunctional enzyme CysN/CysC: cysNC (BSS2_I0191); sulfate adenylyltransferase subunit 2: cysD (BSS2_I0190).
2. Adenylyl sulfate <=> 3'-Phosphoadenylyl sulfate. ATP + Adenylyl sulfate <=> ADP + 3'-Phosphoadenylyl sulfate (R00509, EC 2.7.1.25). Catalysed by bifunctional enzyme CysN/CysC: cysNC.
3. 3'-Phosphoadenylyl sulfate <=> Sulfite. Thioredoxin + 3'-Phosphoadenylyl sulfate <=> Thioredoxin disulfide + Sulfite + Adenosine 3',5'-bisphosphate (R02021, EC 1.8.4.8). Catalysed by phosphoadenosine phosphosulfate reductase: cysH (BSS2_I0179).
4. Sulfite <=> Hydrogen sulfide. Hydrogen sulfide + 3 NADP+ + 3 H2O <=> Sulfite + 3 NADPH + 3 H+ (R00858, EC 1.8.1.2). Catalysed by sulfite reductase (NADPH) flavoprotein alpha-component: BSS2_II0219; sulfite reductase (NADPH) hemoprotein beta-component: cysI (BSS2_I0178).

Reaction sequence 4
1. (S)-Malate <=> Pyruvate + CO2. (S)-Malate + NADP+ <=> Pyruvate + CO2 + NADPH + H+ (R00216, EC 1.1.1.40). Catalysed by malate dehydrogenase (oxaloacetate-decarboxylating)(NADP+): maeB (BSS2_I0991).
2. Pyruvate <=> Phosphoenolpyruvate. ATP + Pyruvate + Orthophosphate <=> AMP + Phosphoenolpyruvate + Diphosphate (R00206, EC 2.7.9.1). Catalysed by pyruvate, orthophosphate dikinase: ppdK (BSS2_I0490).

Reaction sequence 5 (genes listed for only part of it)
1. CO2 + D-Ribulose 1,5-bisphosphate <=> 3-Phospho-D-glycerate. Reaction R00024. No gene is listed for this step.
2. 3-Phospho-D-glycerate <=> 3-Phospho-D-glyceroyl phosphate. ATP + 3-Phospho-D-glycerate <=> ADP + 3-Phospho-D-glyceroyl phosphate (R01512, EC 2.7.2.3). Catalysed by phosphoglycerate kinase: pgk (BSS2_I1674).
3. 3-Phospho-D-glyceroyl phosphate <=> D-Glyceraldehyde 3-phosphate. D-Glyceraldehyde 3-phosphate + Orthophosphate + NAD+ <=> 3-Phospho-D-glyceroyl phosphate + NADH + H+ (R01061, EC 1.2.1.12). Catalysed by glyceraldehyde 3-phosphate dehydrogenase (phosphorylating): gap (BSS2_I1673).
4. D-Glyceraldehyde 3-phosphate <=> Glycerone phosphate (R01015, EC 5.3.1.1). Catalysed by triosephosphate isomerase (TIM): tpiA (BSS2_I1107).
5. D-Glyceraldehyde 3-phosphate + Glycerone phosphate <=> D-Fructose 1,6-bisphosphate. D-Fructose 1,6-bisphosphate <=> Glycerone phosphate + D-Glyceraldehyde 3-phosphate (R01068, EC 4.1.2.13). Catalysed by fructose-bisphosphate aldolase, class II: fbaA (BSS2_II0825).
6. D-Fructose 1,6-bisphosphate <=> D-Fructose 6-phosphate. D-Fructose 1,6-bisphosphate + H2O <=> D-Fructose 6-phosphate + Orthophosphate (R00762, EC 3.1.3.11). Catalysed by fructose-1,6-bisphosphatase I: fbp (BSS2_II0826); fructose-1,6-bisphosphatase II / sedoheptulose-1,7-bisphosphatase: glpX (BSS2_I1240).
7. D-Fructose 6-phosphate + D-Glyceraldehyde 3-phosphate <=> D-Erythrose 4-phosphate + D-Xylulose 5-phosphate. Reaction R01067 (tkt), as in step 8 of reaction sequence 1.
8. D-Erythrose 4-phosphate + Glycerone phosphate <=> Sedoheptulose 1,7-bisphosphate. Sedoheptulose 1,7-bisphosphate <=> Glycerone phosphate + D-Erythrose 4-phosphate (R01829, EC 4.1.2.13). Catalysed by fructose-bisphosphate aldolase, class II: fbaA.
9. From the product of step 7: D-Erythrose 4-phosphate + D-Fructose 6-phosphate <=> Sedoheptulose 7-phosphate + D-Glyceraldehyde 3-phosphate. Reaction R08575 (BSS2_I1746), as in step 7 of reaction sequence 1.
10. From the product of step 8: Sedoheptulose 1,7-bisphosphate <=> Sedoheptulose 7-phosphate. Sedoheptulose 1,7-bisphosphate + H2O <=> Sedoheptulose 7-phosphate + Orthophosphate (R01845, EC 3.1.3.11, 3.1.3.37). Catalysed by fructose-1,6-bisphosphatase II / sedoheptulose-1,7-bisphosphatase: glpX.
11. Sedoheptulose 7-phosphate + D-Glyceraldehyde 3-phosphate <=> D-Ribose 5-phosphate + D-Xylulose 5-phosphate. Reaction R01641 (tkt), as in step 6 of reaction sequence 1.
12. D-Ribose 5-phosphate <=> D-Ribulose 5-phosphate. Reaction R01056 (rpiA), as in step 5 of reaction sequence 1.
13. From the product of step 11: D-Xylulose 5-phosphate <=> D-Ribulose 5-phosphate. Reaction R01529 (rpe), as in step 4 of reaction sequence 1.
14. D-Ribulose 5-phosphate <=> D-Ribulose 1,5-bisphosphate. Reaction R01523. No gene is listed for this step.

Reaction sequence 6 (genes listed for only part of it)
1. Acetyl-CoA <=> Pyruvate. Reaction R01196 or R10866. No gene is listed for this step.
2. Pyruvate <=> Phosphoenolpyruvate. Reaction R00206 (ppdK), as in step 2 of reaction sequence 4.
3. Phosphoenolpyruvate <=> Oxaloacetate. Reaction R00345. No gene is listed for this step.
* Alternative to steps 2-3: Pyruvate <=> Oxaloacetate. ATP + Pyruvate + HCO3- <=> ADP + Orthophosphate + Oxaloacetate (R00344, EC 6.4.1.1). Catalysed by pyruvate carboxylase: BSS2_I1724.
4. Oxaloacetate <=> (S)-Malate. (S)-Malate + NAD+ <=> Oxaloacetate + NADH + H+ (R00342, EC 1.1.1.37). Catalysed by malate dehydrogenase: mdh (BSS2_I1863).
5. (S)-Malate <=> Fumarate. (S)-Malate <=> Fumarate + H2O (R01082, EC 4.2.1.2). Catalysed by fumarate hydratase, class I: fumB (BSS2_I0938); fumarate hydratase, class II: fumC (BSS2_II0181).
6. Fumarate <=> Succinate. Quinone + Succinate <=> Hydroquinone + Fumarate (R02164, EC 1.3.5.1). Catalysed by succinate dehydrogenase flavoprotein subunit: sdhA (BSS2_I1839); succinate dehydrogenase iron-sulfur subunit: sdhB (BSS2_I1838); succinate dehydrogenase cytochrome b subunit: sdhC (BSS2_I1841); succinate dehydrogenase membrane anchor subunit: BSS2_I1840.
7. Succinate <=> Succinyl-CoA. ATP + Succinate + CoA <=> ADP + Orthophosphate + Succinyl-CoA (R00405, EC 6.2.1.5). Catalysed by succinyl-CoA synthetase alpha subunit: sucD (BSS2_I1861); succinyl-CoA synthetase beta subunit: sucC (BSS2_I1862).
8. Succinyl-CoA <=> 2-Oxoglutarate. Reaction R01197. No gene is listed for this step.
9. 2-Oxoglutarate <=> Isocitrate. Isocitrate + NADP+ <=> 2-Oxoglutarate + CO2 + NADPH + H+ (R00267, EC 1.1.1.42). Catalysed by isocitrate dehydrogenase: BSS2_I1167.
10. Isocitrate <=> cis-Aconitate. Isocitrate <=> cis-Aconitate + H2O (R01900, EC 4.2.1.3). Catalysed by aconitate hydratase: acnA (BSS2_I0091).
11. cis-Aconitate <=> Citrate. Citrate <=> cis-Aconitate + H2O (R01325, EC 4.2.1.3). Catalysed by aconitate hydratase: acnA.
12. Citrate <=> (3S)-Citryl-CoA. Reaction R01322. No gene is listed for this step.
13. (3S)-Citryl-CoA <=> Oxaloacetate + Acetyl-CoA. Reaction R00354. No gene is listed for this step.

Further reactions
* Acetyl-CoA <=> Malonyl-CoA. ATP + Acetyl-CoA + HCO3- <=> ADP + Orthophosphate + Malonyl-CoA (R00742, EC 6.4.1.2). Catalysed by acetyl-CoA carboxylase, biotin carboxylase subunit: accC (BSS2_I0887); acetyl-CoA carboxylase carboxyl transferase subunit alpha: accA (BSS2_I1966); acetyl-CoA carboxylase carboxyl transferase subunit beta: accD (BSS2_I2041); acetyl-CoA carboxylase biotin carboxyl carrier protein: accB (BSS2_I0888).
* 3-Hydroxypropionyl-CoA <=> Propenoyl-CoA. 3-Hydroxypropionyl-CoA <=> Propenoyl-CoA + H2O (R03045, EC 4.2.1.17). Catalysed by enoyl-CoA hydratase: BSS2_I2118, BSS2_II0210, BSS2_II1034; 3-hydroxyacyl-CoA dehydrogenase / enoyl-CoA hydratase / 3-hydroxybutyryl-CoA epimerase: fadB (BSS2_II0753).
* Propanoyl-CoA <=> (S)-Methylmalonyl-CoA. ATP + Propanoyl-CoA + HCO3- <=> ADP + Orthophosphate + (S)-Methylmalonyl-CoA (R01859, EC 6.4.1.3). Catalysed by propionyl-CoA carboxylase alpha subunit: BSS2_I1157.
* (S)-Methylmalonyl-CoA <=> (R)-Methylmalonyl-CoA. (R)-Methylmalonyl-CoA <=> (S)-Methylmalonyl-CoA (R02765, EC 5.1.99.1). Catalysed by methylmalonyl-CoA/ethylmalonyl-CoA epimerase: BSS2_I0800.
* (R)-Methylmalonyl-CoA <=> Succinyl-CoA (R00833, EC 5.4.99.2). Catalysed by methylmalonyl-CoA mutase: bhbA (BSS2_I1158).
* 3-Methylfumaryl-CoA <=> (3S)-Citramalyl-CoA. 3-Methylfumaryl-CoA + H2O <=> (3S)-Citramalyl-CoA (R09282, EC 4.2.1.153). Catalysed by 3-methylfumaryl-CoA hydratase: BSS2_II0158.
* Crotonoyl-CoA <=> (S)-3-Hydroxybutanoyl-CoA. (S)-3-Hydroxybutanoyl-CoA <=> Crotonoyl-CoA + H2O (R03026, EC 4.2.1.17). Catalysed by enoyl-CoA hydratase: BSS2_I2118, BSS2_II0210, BSS2_II1034; 3-hydroxyacyl-CoA dehydrogenase / enoyl-CoA hydratase / 3-hydroxybutyryl-CoA epimerase: fadB.
* (S)-3-Hydroxybutanoyl-CoA <=> Acetoacetyl-CoA. (S)-3-Hydroxybutanoyl-CoA + NAD+ <=> Acetoacetyl-CoA + NADH + H+ (R01975, EC 1.1.1.35). Catalysed by 3-hydroxyacyl-CoA dehydrogenase / enoyl-CoA hydratase / 3-hydroxybutyryl-CoA epimerase: fadB.
* Acetoacetyl-CoA <=> Acetyl-CoA. 2 Acetyl-CoA <=> CoA + Acetoacetyl-CoA (R00238, EC 2.3.1.9). Catalysed by acetyl-CoA C-acetyltransferase: phbA-1 (BSS2_I1717), phbA-2 (BSS2_II0427), BSS2_II0754.
* Catechol <=> 2-Hydroxymuconate semialdehyde. Catechol + Oxygen <=> 2-Hydroxymuconate semialdehyde (R00816, EC 1.13.11.2). Catalysed by catechol 2,3-dioxygenase: BSS2_I0830.
* 4-Methylcatechol <=> 2-Hydroxy-5-methyl-cis,cis-muconic semialdehyde. 4-Methylcatechol + Oxygen <=> 2-Hydroxy-5-methyl-cis,cis-muconic semialdehyde (R05295, EC 1.13.11.2). Catalysed by catechol 2,3-dioxygenase: BSS2_I0830.
* (2S)-Ethylmalonyl-CoA <=> (2R)-Ethylmalonyl-CoA (R09979, EC 5.1.99.1). Catalysed by methylmalonyl-CoA/ethylmalonyl-CoA epimerase: BSS2_I0800.
* Oxaloacetate + Acetyl-CoA <=> Citrate. Citrate + CoA <=> Acetyl-CoA + H2O + Oxaloacetate (R00351, EC 2.3.3.1). Catalysed by citrate synthase: gltA (BSS2_I1117).
* Isocitrate <=> Oxalosuccinate. Isocitrate + NADP+ <=> Oxalosuccinate + NADPH + H+ (R01899, EC 1.1.1.42). Catalysed by isocitrate dehydrogenase: BSS2_I1167.
* Oxalosuccinate <=> 2-Oxoglutarate. Oxalosuccinate <=> 2-Oxoglutarate + CO2 (R00268, EC 1.1.1.42). Catalysed by isocitrate dehydrogenase: BSS2_I1167.
* 2-Oxoglutarate <=> L-Glutamate. L-Glutamate + NADP+ + H2O <=> 2-Oxoglutarate + Ammonia + NADPH + H+ (R00248, EC 1.4.1.13, 1.4.1.4). Catalysed by glutamate dehydrogenase (NADP+): BSS2_I0220; glutamate synthase (NADPH) large chain: gltB (BSS2_II0053); glutamate synthase (NADPH) small chain: gltD (BSS2_II0054).
* 5-Oxopentanoate <=> Glutarate. 5-Oxopentanoate + NAD+ + H2O <=> Glutarate + NADH + H+ (R02401, EC 1.2.1.20). Catalysed by succinate-semialdehyde dehydrogenase / glutarate-semialdehyde dehydrogenase: gabD (BSS2_I1590), BSS2_II0381, BSS2_II1026.
* (S)-2-Hydroxyglutarate <=> 2-Oxoglutarate. (S)-2-Hydroxyglutarate + Quinone <=> 2-Oxoglutarate + Hydroquinone (R12217, EC 1.1.5.13). Catalysed by (S)-2-hydroxyglutarate dehydrogenase: BSS2_II0954.
* Glutarate <=> Glutaryl-CoA. Glutarate + Succinyl-CoA <=> Glutaryl-CoA + Succinate (R13035, EC 2.8.3.-). Catalysed by glutaryl-CoA transferase: BSS2_I1053, BSS2_II0212.
* Glutaryl-CoA <=> Crotonoyl-CoA. Glutaryl-CoA + Electron-transferring flavoprotein <=> Crotonoyl-CoA + Reduced electron-transferring flavoprotein + CO2 (R02488, EC 1.3.8.6). Catalysed by glutaryl-CoA dehydrogenase: BSS2_I1054.
* D-Lysine <=> 6-Amino-2-oxohexanoate (R13034). Catalysed by D-lysine oxidase: BSS2_II0601.
* Delta1-Piperideine-2-carboxylate <=> L-Pipecolate. L-Pipecolate + NADP+ <=> Delta1-Piperideine-2-carboxylate + NADPH + H+ (R02203, EC 1.5.1.21). Catalysed by delta1-piperideine-2-carboxylate reductase: BSS2_II0226.
* L-Pipecolate <=> (S)-2,3,4,5-Tetrahydropyridine-2-carboxylate. (S)-2,3,4,5-Tetrahydropyridine-2-carboxylate <=> L-Pipecolate (R08414). Catalysed by L-pipecolate oxidase: BSS2_II0857.
* L-2-Aminoadipate 6-semialdehyde <=> L-2-Aminoadipate (R13037). Catalysed by L-aminoadipate-semialdehyde dehydrogenase: BSS2_II0860.
* 2-Oxoadipate <=> (R)-2-Hydroxyglutarate. 2-Oxoadipate + Oxygen <=> (R)-2-Hydroxyglutarate + CO2 (R13011, EC 1.13.11.93). Catalysed by 2-oxoadipate dioxygenase/decarboxylase: BSS2_II0859.
* Glycine <=> L-Serine. 5,10-Methylenetetrahydrofolate + Glycine + H2O <=> Tetrahydrofolate + L-Serine (R00945, EC 2.1.2.1). Catalysed by glycine hydroxymethyltransferase: glyA (BSS2_I0747).
* Hydroxypyruvate <=> D-Glycerate. D-Glycerate + NAD+ <=> Hydroxypyruvate + NADH + H+ (R01388, EC 1.1.1.26, 1.1.1.81). Catalysed by glyoxylate reductase: BSS2_I2111; glyoxylate/hydroxypyruvate reductase: BSS2_I0005.
* D-Glycerate <=> 2-Phospho-D-glycerate. D-Glycerate + ATP <=> 2-Phospho-D-glycerate + ADP (R08572, EC 2.7.1.165). Catalysed by glycerate 2-kinase: BSS2_I0349.
* 2-Phospho-D-glycerate <=> Phosphoenolpyruvate. 2-Phospho-D-glycerate <=> Phosphoenolpyruvate + H2O (R00658, EC 4.2.1.11). Catalysed by enolase 1/2/3: eno (BSS2_I1101).
* trans-Cinnamate <=> cis-3-(3-Carboxyethenyl)-3,5-cyclohexadiene-1,2-diol. trans-Cinnamate + Oxygen + NADH + H+ <=> cis-3-(3-Carboxyethenyl)-3,5-cyclohexadiene-1,2-diol + NAD+ (R06783, EC 1.14.12.19). Catalysed by 3-phenylpropionate/trans-cinnamate dioxygenase ferredoxin reductase component: BSS2_II0692.
* 5-Carboxy-2-pentenoyl-CoA <=> (3S)-3-Hydroxyadipyl-CoA. 5-Carboxy-2-pentenoyl-CoA + H2O <=> (3S)-3-Hydroxyadipyl-CoA (R06942, EC 4.2.1.17). Catalysed by enoyl-CoA hydratase: BSS2_I2118, BSS2_II0210, BSS2_II1034; 3-hydroxyacyl-CoA dehydrogenase / enoyl-CoA hydratase / 3-hydroxybutyryl-CoA epimerase: fadB.
* (3S)-3-Hydroxyadipyl-CoA <=> 3-Oxoadipyl-CoA. (3S)-3-Hydroxyadipyl-CoA + NAD+ <=> 3-Oxoadipyl-CoA + NADH + H+ (R06941, EC 1.1.1.157, 1.1.1.35). Catalysed by 3-hydroxybutyryl-CoA dehydrogenase: hbd (BSS2_I1903), BSS2_II0211, BSS2_II1033; 3-hydroxyacyl-CoA dehydrogenase / enoyl-CoA hydratase / 3-hydroxybutyryl-CoA epimerase: fadB.
* 3-Oxoadipyl-CoA <=> Succinyl-CoA. Succinyl-CoA + Acetyl-CoA <=> CoA + 3-Oxoadipyl-CoA (R00829, EC 2.3.1.174). Catalysed by 3-oxoadipyl-CoA thiolase: pcaF (BSS2_II0607).
* Acetate <=> Acetyl phosphate. ATP + Acetate <=> ADP + Acetyl phosphate (R00315, EC 2.7.2.1). Catalysed by acetate kinase: BSS2_II0369.
* Acetate <=> Acetyl-CoA. ATP + Acetate + CoA <=> AMP + Diphosphate + Acetyl-CoA (R00235, EC 6.2.1.1). Catalysed by acetyl-CoA synthetase: BSS2_I1752, BSS2_II0429.
* 10-Formyltetrahydrofolate <=> 5,10-Methenyltetrahydrofolate. 5,10-Methenyltetrahydrofolate + H2O <=> 10-Formyltetrahydrofolate + H+ (R01655, EC 3.5.4.9). Catalysed by methylenetetrahydrofolate dehydrogenase (NADP+) / methenyltetrahydrofolate cyclohydrolase: BSS2_II0742.
* 5,10-Methenyltetrahydrofolate <=> 5,10-Methylenetetrahydrofolate. 5,10-Methylenetetrahydrofolate + NADP+ <=> 5,10-Methenyltetrahydrofolate + NADPH (R01220, EC 1.5.1.5). Catalysed by methylenetetrahydrofolate dehydrogenase (NADP+) / methenyltetrahydrofolate cyclohydrolase: BSS2_II0742.
* 5,10-Methylenetetrahydrofolate <=> 5-Methyltetrahydrofolate. 5-Methyltetrahydrofolate + NAD+ <=> 5,10-Methylenetetrahydrofolate + NADH + H+ (R07168, EC 1.5.1.54). Catalysed by methylenetetrahydrofolate reductase (NADH): BSS2_I1408.
* (2R)-3-Sulfolactate <=> 3-Sulfopyruvate. (2R)-3-Sulfolactate + NAD+ <=> 3-Sulfopyruvate + NADH + H+ (R07136, EC 1.1.1.37). Catalysed by malate dehydrogenase: mdh.
* L-Aspartate <=> 4-Phospho-L-aspartate. ATP + L-Aspartate <=> ADP + 4-Phospho-L-aspartate (R00480, EC 2.7.2.4). Catalysed by aspartate kinase: BSS2_I1810.
* 4-Phospho-L-aspartate <=> L-Aspartate 4-semialdehyde. L-Aspartate 4-semialdehyde + Orthophosphate + NADP+ <=> 4-Phospho-L-aspartate + NADPH + H+ (R02291, EC 1.2.1.11). Catalysed by aspartate-semialdehyde dehydrogenase: asd (BSS2_II0840).
* 2-Hydroxy-5-carboxymethylmuconate semialdehyde <=> 5-Carboxymethyl-2-hydroxymuconate. 2-Hydroxy-5-carboxymethylmuconate semialdehyde + NAD+ + H2O <=> 5-Carboxymethyl-2-hydroxymuconate + NADH + H+ (R04418, EC 1.2.1.60). Catalysed by 5-carboxymethyl-2-hydroxymuconic-semialdehyde dehydrogenase: BSS2_II1098.
* 5-Carboxymethyl-2-hydroxymuconate <=> 5-Carboxy-2-oxohept-3-enedioate (R04379, EC 5.3.3.10). Catalysed by 5-carboxymethyl-2-hydroxymuconate isomerase: hpcD (BSS2_II1099).
* D-Galacturonate <=> D-Tagaturonate (R01983, EC 5.3.1.12). Catalysed by glucuronate isomerase: BSS2_II0769.
* 2-Dehydro-3-deoxy-D-gluconate <=> 2-Dehydro-3-deoxy-6-phospho-D-gluconate. ATP + 2-Dehydro-3-deoxy-D-gluconate <=> ADP + 2-Dehydro-3-deoxy-6-phospho-D-gluconate (R01541, EC 2.7.1.45). Catalysed by 2-dehydro-3-deoxygluconokinase: BSS2_I0840.
* 3-Oxopropanoate <=> Acetyl-CoA. 3-Oxopropanoate + CoA + NAD+ <=> Acetyl-CoA + CO2 + NADH + H+ (R00705, EC 1.2.1.18, 1.2.1.27). Catalysed by malonate-semialdehyde dehydrogenase (acetylating) / methylmalonate-semialdehyde dehydrogenase: mmsA (BSS2_I1773).
* 3-Oxopropanoate <=> Acetyl-CoA. 3-Oxopropanoate + CoA + NADP+ <=> Acetyl-CoA + CO2 + NADPH + H+ (R00706, EC 1.2.1.18). Catalysed by malonate-semialdehyde dehydrogenase (acetylating) / methylmalonate-semialdehyde dehydrogenase: mmsA.
* Oxaloacetate <=> Phosphoenolpyruvate. ATP + Oxaloacetate <=> ADP + Phosphoenolpyruvate + CO2 (R00341, EC 4.1.1.49). Catalysed by phosphoenolpyruvate carboxykinase (ATP): pckA (BSS2_I2023).
* 2-Oxo-2,3-dihydrofuran-5-acetate <=> 3-Oxoadipate. 2-Oxo-2,3-dihydrofuran-5-acetate + H2O <=> 3-Oxoadipate (R02991, EC 3.1.1.24). Catalysed by 3-oxoadipate enol-lactonase: pcaL (BSS2_II0614).
* 3-(Methylthio)propanoyl-CoA <=> 3-(Methylthio)acryloyl-CoA. 3-(Methylthio)propanoyl-CoA + Acceptor <=> 3-(Methylthio)acryloyl-CoA + Reduced acceptor (R11130, EC 1.3.99.41). Catalysed by 3-(methylsulfanyl)propanoyl-CoA dehydrogenase: BSS2_I0405, BSS2_II0755.
* Nitrate <=> Nitrite. Nitrate + Hydroquinone <=> Nitrite + Quinone + H2O (R09497, EC 1.7.5.1). Catalysed by nitrate reductase / nitrite oxidoreductase, alpha subunit: narG; nitrate reductase / nitrite oxidoreductase, beta subunit: narH; nitrate reductase gamma subunit: narI.
* Thiosulfate <=> Tetrathionate. 2 Thiosulfate + 2 Ferricytochrome c <=> Tetrathionate + 2 Ferrocytochrome c (R00029, EC 1.8.2.2). Catalysed by thiosulfate dehydrogenase: BSS2_II0336.
* (Z)-But-2-ene-1,2,3-tricarboxylate <=> (2S,3R)-3-Hydroxybutane-1,2,3-tricarboxylate. (2S,3R)-3-Hydroxybutane-1,2,3-tricarboxylate <=> (Z)-But-2-ene-1,2,3-tricarboxylate + H2O (R04425, EC 4.2.1.99). Catalysed by aconitate hydratase A / 2-methylisocitrate dehydratase: acnA.
* Acetaldehyde <=> Acetate. Acetaldehyde + NAD+ + H2O <=> Acetate + NADH + H+ (R00710, EC 1.2.1.3). Catalysed by aldehyde dehydrogenase (NAD+): BSS2_II0641, BSS2_II0962.
* Acetaldehyde <=> Acetate. Acetaldehyde + NADP+ + H2O <=> Acetate + NADPH + H+ (R00711, EC 1.2.1.-). Catalysed by aldehyde dehydrogenase: BSS2_I0197.
* Glycolate <=> Glyoxylate. Glycolate + NADP+ <=> Glyoxylate + NADPH + H+ (R00465, EC 1.1.1.79). Catalysed by glyoxylate/hydroxypyruvate reductase: BSS2_I0005.
* Glycolate <=> Glyoxylate. Glycolate + Oxygen <=> Glyoxylate + Hydrogen peroxide (R00475, EC 1.1.3.15). Catalysed by glycolate dehydrogenase FAD-linked subunit: glcD (BSS2_II0170); glycolate dehydrogenase FAD-binding subunit: glcE (BSS2_II0171); glycolate dehydrogenase iron-sulfur subunit: glcF (BSS2_II0172).
* Glycolate <=> Glyoxylate. Glycolate + Acceptor <=> Glyoxylate + Reduced acceptor (R00476, EC 1.1.99.14). Catalysed by glycolate dehydrogenase FAD-linked subunit: glcD; glycolate dehydrogenase FAD-binding subunit: glcE; glycolate dehydrogenase iron-sulfur subunit: glcF.
* Glycolate <=> Glyoxylate. Glycolate + NAD+ <=> Glyoxylate + NADH + H+ (R00717, EC 1.1.1.26). Catalysed by glyoxylate reductase: BSS2_I2111.
* Succinate <=> Succinyl-CoA. Succinyl-CoA + Acetate <=> Acetyl-CoA + Succinate (R10343, EC 2.8.3.18). Catalysed by succinyl-CoA:acetate CoA-transferase: BSS2_I1030.
* (S)-Malate <=> Glyoxylate. (S)-Malate + CoA <=> Acetyl-CoA + H2O + Glyoxylate (R00472, EC 2.3.3.9). Catalysed by malate synthase: glcB (BSS2_I1597).
* Pyruvate <=> Phosphoenolpyruvate. ATP + Pyruvate <=> ADP + Phosphoenolpyruvate (R00200, EC 2.7.1.40). Catalysed by pyruvate kinase: pyk (BSS2_I1693).
* Pyruvate <=> Acetyl-CoA. Pyruvate + CoA + NAD+ <=> Acetyl-CoA + CO2 + NADH + H+ (R00209, EC 1.2.1.104). Catalysed by pyruvate dehydrogenase E1 component subunit alpha: pdhA (BSS2_I1098); pyruvate dehydrogenase E1 component subunit beta: pdhB (BSS2_I1097); dihydrolipoyl dehydrogenase: lpdA-1 (BSS2_I1095), lpdA-2 (BSS2_I1854), lpdA-3 (BSS2_II0502); pyruvate dehydrogenase E2 component (dihydrolipoyllysine-residue acetyltransferase): aceF (BSS2_I1096), BSS2_II0032.

Name of this pathway: Microbial metabolism in diverse environments - Brucella suis bv. 1
KEGG pathway bsf01120
Class: Pathway map
